Polyketide sugar unit biosynthesis - Pseudomonas fluorescens A506
KEGG pathway pfc00523
Organism: Pseudomonas fluorescens A506 (Prokaryotes > Bacteria > other Gammaproteobacteria > Pseudomonas)
Derived from the reference map by orthology, which does not show that the pathway is active here.
Class: Metabolism > Metabolism of terpenoids and polyketides

## dTDP-L-Rha biosynthesis, Glc-1P => dTDP-L-Rha (module M00793, complete in this genome)
1) D-Glucose 1-phosphate => dTDP-glucose. dTTP + D-Glucose 1-phosphate <=> Diphosphate + dTDP-glucose (R02328, EC 2.7.7.24). Catalysed by glucose-1-phosphate thymidylyltransferase: rfbA_1 (PflA506_0287), rfbA_2 (PflA506_1706).
2) dTDP-glucose => dTDP-4-oxo-6-deoxy-D-glucose. dTDP-glucose <=> dTDP-4-oxo-6-deoxy-D-glucose + H2O (R06513, EC 4.2.1.46). Catalysed by dTDP-glucose 4,6-dehydratase: rfbB (PflA506_0288).
3) dTDP-4-oxo-6-deoxy-D-glucose <=> dTDP-4-dehydro-beta-L-rhamnose (R06514, EC 5.1.3.13). Catalysed by dTDP-4-dehydrorhamnose 3,5-epimerase: rfbC (PflA506_0286).
4) dTDP-4-dehydro-beta-L-rhamnose => dTDP-L-rhamnose. dTDP-L-rhamnose + NADP+ <=> dTDP-4-dehydro-beta-L-rhamnose + NADPH + H+ (R02777, EC 1.1.1.133). Catalysed by dTDP-4-dehydrorhamnose reductase: rfbD (PflA506_0285), PflA506_4780.

## Compounds on the reference map, across all species
D-Glucose 1-phosphate; dTDP-4-dehydro-beta-L-rhamnose; dTDP-glucose; dTDP-6-deoxy-beta-L-talose; dTDP-L-rhamnose; dTDP-4-amino-4,6-dideoxy-D-glucose; dTDP-D-glucuronate; dTDP-3,4-dioxo-2,6-dideoxy-D-glucose; dTDP-D-fucose; dTDP-4-dimethylamino-4,6-dideoxy-5-C-methyl-D-allose; dTDP-4-oxo-5-C-methyl-L-rhamnose; dTDP-4-amino-4,6-dideoxy-5-C-methyl-D-allose; dTDP-4-oxo-6-deoxy-D-glucose; dTDP-3-oxo-6-deoxy-D-glucose; dTDP-3-oxo-4,6-dideoxy-D-glucose; dTDP-3-amino-3,4,6-trideoxy-D-glucose; dTDP-D-desosamine; dTDP-6-deoxy-D-allose; dTDP-3-methyl-4-oxo-2,6-dideoxy-L-allose; dTDP-L-mycarose; Maltol; dTDP-L-megosamine; dTDP-L-olivose; dTDP-L-oleandrose; dTDP-4-oxo-2,6-dideoxy-D-glucose; dTDP-3-amino-3,6-dideoxy-D-glucose; dTDP-4-oxo-6-deoxy-D-allose; dTDP-4-oxo-2,6-dideoxy-L-mannose; dTDP-4-oxo-2,6-dideoxy-D-allose; dTDP-D-mycaminose; dTDP-3-amino-2,3,6-trideoxy-4-keto-D-glucose; dTDP-5-dimethyl-L-lyxose; dTDP-3-oxo-2,6-dideoxy-D-glucose; dTDP-2,6-dideoxy-D-kanosamine; dTDP-D-angolosamine; dTDP-4-oxo-2,3,6-trideoxy-D-glucose; dTDP-4-amino-2,3,4,6-tetradeoxy-D-glucose; dTDP-D-forosamine; dTDP-3-methyl-4-oxo-2,6-dideoxy-D-glucose; dTDP-3-amino-3,6-dideoxy-alpha-D-galactopyranose; dTDP-3-dimethylamino-3,6-dideoxy-alpha-D-galactopyranose; dTDP-3-dehydro-6-deoxy-alpha-D-galactopyranose; dTDP-3-acetamido-3,6-dideoxy-alpha-D-galactopyranose; dTDP-alpha-D-fucofuranose; dTDP-3-O-methyl-4-oxo-2,6-dideoxy-L-mannose; dTDP-3-N,N-dimethylamino-2,3,6-trideoxy-4-keto-D-glucose; dTDP-3-N,N-dimethylamino-4-oxo-2,3,6-trideoxy-L-allose; dTDP-4-hydroxyamino-4,6-dideoxy-alpha-D-glucose; dTDP-4-deoxy-4-thio-alpha-D-digitoxose; dTDP-3-O-methyl-beta-L-rhamnose; dTDP-4-oxo-alpha-D-xylose; dTDP-4-oxo-2-deoxy-alpha-D-pentos-2-ene; dTDP-4-oxo-2-deoxy-beta-L-xylose; dTDP-4-amino-2,4-dideoxy-beta-L-xylose; dTDP-4-methylamino-2,4-dideoxy-beta-L-xylose; dTDP-4-ethylamino-3-O-methyl-2,4-dideoxy-L-threo-pentopyranose; dTDP-3-methyl-4-oxo-alpha-D-ribopyranose; dTDP-madurosamine

## Modules complete in this genome
- dTDP-L-Rha biosynthesis, Glc-1P => dTDP-L-Rha (M00793)

## Related pathways
- Novobiocin biosynthesis; Amino sugar and nucleotide sugar metabolism; Streptomycin biosynthesis
